I46 (AGStecher/OMM12-Resource): methylglyoxal degradation VI
Organism: [Clostridium] innocuum
5 reactions and 6 genes.

1. 1,2-Ethanediol:NAD+ oxidoreductase, EC 1.1.1.77
   NAD + 1,2-Ethanediol ⇌ H+ + NADH + Glycolaldehyde  (cytosol)
   Genes: QQR24470_1
   KEGG R01781; MetaNetX MNXR107167

2. Propane-1,2-diol:NAD+ oxidoreductase, EC 1.1.1.77
   NAD + 1,2-Propanediol ⇌ H+ + NADH + L-Lactaldehyde  (cytosol)
   Genes: QQR24470_1
   KEGG R02257; MetaNetX MNXR107413

3. (S)-Propane-1,2-diol:NAD+ oxidoreductase, EC 1.1.1.77
   NAD + (2S)-propane-1,2-diol ⇌ H+ + NADH + L-Lactaldehyde  (cytosol)
   Genes: QQR24470_1

4. (R)-Propane-1,2-diol:NAD+ oxidoreductase, EC 1.1.1.77
   NAD + (R)-1,2-Propanediol ⇌ H+ + NADH + D-Lactaldehyde  (cytosol)
   Genes: QQR24470_1
   KEGG R03080; MetaNetX MNXR95713

5. (R)-Lactaldehyde:NAD+ oxidoreductase, EC 1.1.1.21, 1.1.1.139
   NAD + D-Lactaldehyde ⇌ H+ + NADH + 2-Oxopropanal  (cytosol)
   Genes: QQR25932_1 or QQR27501_1 or QQR27619_1 or QQR27739_1 or QQR27803_1
   KEGG R02527; MetaNetX MNXR101008

Genes: QQR24470_1, QQR25932_1, QQR27501_1, QQR27619_1, QQR27739_1, QQR27803_1